# Biosynthesis of nucleotide sugars - Streptomyces tendae
KEGG pathway stee01250
Organism: Streptomyces tendae (Prokaryotes > Bacteria > Actinomycetota > Streptomyces)
Genes are placed on KEGG's reference pathway by orthology. The organism may not use every step.
Only part of this genome's gene assignments is listed here.
Class: Pathway map

UDP-MurNAc biosynthesis, Fru-6P => UDP-MurNAc (module M00995, complete in this genome)
Step 1: D-Fructose 6-phosphate => D-Glucosamine 6-phosphate. L-Glutamine + D-Fructose 6-phosphate <=> L-Glutamate + D-Glucosamine 6-phosphate (R00768, EC 2.6.1.16). Catalysed by glutamine---fructose-6-phosphate transaminase (isomerizing): glmS (F3L20_03540), glmS (F3L20_27280).
Step 2: D-Glucosamine 6-phosphate => alpha-D-Glucosamine 1-phosphate. Reaction R02060.
Step 3: alpha-D-Glucosamine 1-phosphate => N-Acetyl-alpha-D-glucosamine 1-phosphate. Acetyl-CoA + alpha-D-Glucosamine 1-phosphate <=> CoA + N-Acetyl-alpha-D-glucosamine 1-phosphate (R05332, EC 2.3.1.157). Catalysed by bifunctional UDP-N-acetylglucosamine pyrophosphorylase / glucosamine-1-phosphate N-acetyltransferase: glmU (F3L20_28870).
Step 4: N-Acetyl-alpha-D-glucosamine 1-phosphate => UDP-N-acetyl-alpha-D-glucosamine. UTP + N-Acetyl-alpha-D-glucosamine 1-phosphate <=> Diphosphate + UDP-N-acetyl-alpha-D-glucosamine (R00416, EC 2.7.7.23). Catalysed by bifunctional UDP-N-acetylglucosamine pyrophosphorylase / glucosamine-1-phosphate N-acetyltransferase: glmU.
Step 5: UDP-N-acetyl-alpha-D-glucosamine => UDP-N-acetyl-3-(1-carboxyvinyl)-D-glucosamine. Phosphoenolpyruvate + UDP-N-acetyl-alpha-D-glucosamine <=> UDP-N-acetyl-3-(1-carboxyvinyl)-D-glucosamine + Orthophosphate (R00660, EC 2.5.1.7). Catalysed by UDP-N-acetylglucosamine 1-carboxyvinyltransferase: murA (F3L20_28005).
Step 6: UDP-N-acetyl-3-(1-carboxyvinyl)-D-glucosamine => UDP-N-acetylmuramate. Reaction R03191 or R03192.

GDP-Man biosynthesis, Fru-6P => GDP-Man (module M01000, complete in this genome)
Step 1: D-Fructose 6-phosphate <=> D-Mannose 6-phosphate. D-Mannose 6-phosphate <=> D-Fructose 6-phosphate (R00772, EC 5.3.1.8). Catalysed by mannose-6-phosphate isomerase: manA (F3L20_28390).
Step 2: D-Mannose 6-phosphate <=> D-Mannose 1-phosphate (R01818, EC 5.4.2.8). Catalysed by mannose-1-phosphate guanylyltransferase / phosphomannomutase: F3L20_10930.
Step 3: D-Mannose 1-phosphate => GDP-mannose. GTP + D-Mannose 1-phosphate <=> Diphosphate + GDP-mannose (R00885, EC 2.7.7.13). Catalysed by mannose-1-phosphate guanylyltransferase: F3L20_28460; mannose-1-phosphate guanylyltransferase / phosphomannomutase: F3L20_10930.

UDP-Gal biosynthesis, Gal => UDP-Gal (module M00554, complete in this genome)
Step 1: alpha-D-Galactose => alpha-D-Galactose 1-phosphate. ATP + alpha-D-Galactose <=> ADP + alpha-D-Galactose 1-phosphate (R01092, EC 2.7.1.6). Catalysed by galactokinase: galK (F3L20_28940).
Step 2: alpha-D-Galactose 1-phosphate => UDP-alpha-D-galactose. UDP-glucose + alpha-D-Galactose 1-phosphate <=> D-Glucose 1-phosphate + UDP-alpha-D-galactose (R00955, EC 2.7.7.12). Catalysed by UDPglucose--hexose-1-phosphate uridylyltransferase: galT (F3L20_28950).

UDP-Glc biosynthesis, Glc => UDP-Glc (module M00549, partly present)
Step 1: alpha-D-Glucose => alpha-D-Glucose 6-phosphate. ATP + alpha-D-Glucose <=> ADP + alpha-D-Glucose 6-phosphate (R01786, EC 2.7.1.2). Catalysed by glucokinase: F3L20_13420, F3L20_13605, F3L20_22525, F3L20_24205, F3L20_30050.
Step 2: alpha-D-Glucose 6-phosphate => D-Glucose 1-phosphate. D-Glucose 1-phosphate <=> alpha-D-Glucose 6-phosphate (R00959, EC 5.4.2.2). Catalysed by phosphoglucomutase: F3L20_21045.
Step 3: D-Glucose 1-phosphate => UDP-glucose. Reaction R00289.

Further reactions
- dTDP-4-oxo-6-deoxy-D-glucose <=> dTDP-4-dehydro-beta-L-rhamnose (R06514, EC 5.1.3.13). Catalysed by dTDP-4-dehydrorhamnose 3,5-epimerase: F3L20_11780.
- UDP-glucose <=> UDP-alpha-D-galactose (R00291, EC 5.1.3.2). Catalysed by UDP-glucose 4-epimerase: F3L20_02185, galE (F3L20_14970), galE (F3L20_28945).
- D-Glucose 1-phosphate => ADP-glucose. ATP + D-Glucose 1-phosphate <=> Diphosphate + ADP-glucose (R00948, EC 2.7.7.27). Catalysed by glucose-1-phosphate adenylyltransferase: glgC (F3L20_15840).
- dTDP-6-deoxy-beta-L-talose <=> dTDP-L-rhamnose (R10279, EC 5.1.3.25). Catalysed by dTDP-L-rhamnose 4-epimerase: F3L20_12540.

Modules complete in this genome
- UDP-Gal biosynthesis, Gal => UDP-Gal (M00554)
- UDP-GlcNAc biosynthesis, prokaryotes, Fru-6P => UDP-GlcNAc (M00909)
- UDP-MurNAc biosynthesis, Fru-6P => UDP-MurNAc (M00995)
- GDP-Man biosynthesis, Fru-6P => GDP-Man (M01000)
